One subsystem of KBase model GCF_001652465.1, a genome-scale metabolic model of Microbacterium aurantiacum: 7 reactions and 7 genes.
The model file names no subsystems; reactions are grouped by the subsystem or pathway that their identifiers have in BiGG, VMH, KEGG or MetaCyc, so a group may be only a fragment of its pathway.

- ATP + D-fructose-1-phosphate <-> ADP + H+ + D-fructose-1,6-bisphosphate in the cytosol. ATP:D-fructose-1-phosphate 6-phosphotransferase (EC 2.7.1.56), encoded by A8L33_RS11560.
- D-fructose-1-phosphate <-> Glycerone-phosphate + D-Glyceraldehyde in the cytosol. D-Fructose 1-phosphate D-glyceraldehyde-3-phosphate-lyase (EC 4.1.2.13), encoded by A8L33_RS12360.
- L-Rhamnulose 1-phosphate <-> Glycerone-phosphate + L-Lactaldehyde in the cytosol. L-Rhamnulose-1-phosphate lactaldehyde-lyase (EC 4.1.2.19), encoded by A8L33_RS01915.
- L-Rhamnose <-> L-Rhamnulose in the cytosol. L-Rhamnose ketol-isomerase (EC 5.3.1.14), encoded by A8L33_RS01905.
- ATP + L-Rhamnulose <-> ADP + H+ + L-Rhamnulose 1-phosphate in the cytosol. ATP:L-rhamnulose 1-phosphotransferase (EC 2.7.1.5), encoded by A8L33_RS01920.
- D-mannose-6-phosphate <-> D-Mannose1-phosphate in the cytosol. D-Mannose 6-phosphate 1,6-phosphomutase (EC 5.4.2.8), encoded by A8L33_RS07285.
- GDP + D-Mannose1-phosphate <-> Phosphate + GDP-mannose in the cytosol. GDP:D-mannose-1-phosphate guanylyltransferase (EC 2.7.7.22), encoded by A8L33_RS07185.

Genes: A8L33_RS11560, A8L33_RS01920, A8L33_RS12360, A8L33_RS07185, A8L33_RS01905, A8L33_RS01915, A8L33_RS07285

Subsystem: Fructose and mannose metabolism